One subsystem of SRR9219861.asm1 (Gibbons-Lab/2021_microbiome_course_data), a genome-scale metabolic model of an organism or community that the file does not name: 8 reactions and 7 genes.
The model file names no subsystems; reactions are grouped by the subsystem or pathway that their identifiers have in BiGG, VMH, KEGG or MetaCyc, so a group may be only a fragment of its pathway.

reaction | equation | compartment | EC | gene rule | PMID
Alkaline phosphatase | Dihydroxyacetone phosphate + H2O → Dihydroxyacetone + Phosphate | cytosol | - | k141_246_35 | -
Glycerate kinase | ATP + (R)-Glycerate → 3-Phospho-D-glycerate + ADP + H+ | cytosol | - | k141_209_1 or k141_81_26 | -
Glycerophosphodiester phosphodiesterase (Glycerophosphocholine) | Sn-Glycero-3-phosphocholine + H2O → Choline + Glycerol 3-phosphate + H+ | extracellular space | - | k141_109_53 or k141_184_107 | -
Glycerophosphodiester phosphodiesterase (Glycerophosphoethanolamine) | Glycerophosphoglycerol + H2O → Glycerol 3-phosphate + Glycerol + H+ | extracellular space | - | k141_109_53 or k141_184_107 | -
Glycerophosphodiester phosphodiesterase (Glycerophosphoserine) | Glycerophosphoserine + H2O → Glycerol 3-phosphate + H+ + L-Serine | extracellular space | - | k141_109_53 or k141_184_107 | -
Glycerophosphodiester phosphodiesterase (Glycerophosphoglycerol) | Glycerophosphoglycerol [extracellular space] + H2O [cytosol] → Glycerol 3-phosphate [cytosol] + Glycerol [cytosol] + H+ [cytosol] | several | - | k141_109_53 or k141_184_107 | -
Glycerol kinase (reversible) | ATP + Glycerol → ADP + Glycerol 3-phosphate + H+ | cytosol | - | k141_3_28 | -
NAD diphosphatase, peroxisomal | H2O + NAD+ ⇌ AMP + NMN + 2 H+ | cytosol | - | k141_227_43 | -

Genes: k141_246_35, k141_209_1, k141_81_26, k141_3_28, k141_109_53, k141_184_107, k141_227_43

Subsystem: Lipid Metabolism